Pathway: Metabolic pathways - Dyadobacter chenwenxiniae (part 7 of 7)
KEGG pathway dcn01100
Organism: Dyadobacter chenwenxiniae (Prokaryotes > Bacteria > Bacteroidota > Dyadobacter)
Genes are placed on KEGG's reference pathway by orthology. The organism may not use every step.

Further reactions
sn-Glycerol 3-phosphate <=> Glycerone phosphate. sn-Glycerol 3-phosphate + NADP+ <=> Glycerone phosphate + NADPH + H+ (R00844, EC 1.1.1.94). Catalysed by glycerol-3-phosphate dehydrogenase (NAD(P)+): MUK70_28625.
sn-Glycerol 3-phosphate <=> Glycerol. ATP + Glycerol <=> ADP + sn-Glycerol 3-phosphate (R00847, EC 2.7.1.30). Catalysed by glycerol kinase: glpK (MUK70_09745), glpK (MUK70_23040).
sn-Glycerol 3-phosphate <=> Glycerone phosphate. sn-Glycerol 3-phosphate + FAD <=> Glycerone phosphate + FADH2 (R00848, EC 1.1.5.3). Catalysed by glycerol-3-phosphate dehydrogenase: MUK70_03055.
sn-Glycerol 3-phosphate <=> 1-Acyl-sn-glycerol 3-phosphate. Acyl phosphate + sn-Glycerol 3-phosphate <=> 1-Acyl-sn-glycerol 3-phosphate + Orthophosphate (R12241, EC 2.3.1.275). Catalysed by acyl phosphate:glycerol-3-phosphate acyltransferase: plsY (MUK70_23885).
1,2-Diacyl-sn-glycerol <=> Phosphatidate. ATP + 1,2-Diacyl-sn-glycerol <=> ADP + Phosphatidate (R02240, EC 2.7.1.107). Catalysed by diacylglycerol kinase (ATP): MUK70_17310.
N-Acetyl-D-glucosamine 6-phosphate <=> D-Glucosamine 6-phosphate. N-Acetyl-D-glucosamine 6-phosphate + H2O <=> D-Glucosamine 6-phosphate + Acetate (R02059, EC 3.5.1.25). Catalysed by N-acetylglucosamine-6-phosphate deacetylase: nagA (MUK70_19710), nagA (MUK70_29055).
N-Acetyl-D-glucosamine 6-phosphate <=> N-Acetylmuramic acid 6-phosphate. (R)-Lactate + N-Acetyl-D-glucosamine 6-phosphate <=> N-Acetylmuramic acid 6-phosphate + H2O (R08555, EC 4.2.1.126). Catalysed by N-acetylmuramic acid 6-phosphate etherase: murQ (MUK70_24140).
Phytic acid <=> D-myo-Inositol 1,2,4,5,6-pentakisphosphate. Phytic acid + H2O <=> D-myo-Inositol 1,2,4,5,6-pentakisphosphate + Orthophosphate (R03371, EC 3.1.3.8). Catalysed by 3-phytase: MUK70_05735.
Lactosylceramide <=> Globotriaosylceramide. H2O + Globotriaosylceramide <=> D-Galactose + Lactosylceramide (R05961, EC 3.2.1.22). Catalysed by alpha-galactosidase: MUK70_04955.
Globotriaosylceramide <=> Globoside. H2O + Globoside <=> N-Acetyl-D-galactosamine + Globotriaosylceramide (R05963, EC 3.2.1.52). Catalysed by hexosaminidase: MUK70_20510.
GM3 <=> GM2. GM2 + H2O <=> GM3 + N-Acetyl-D-galactosamine (R06004, EC 3.2.1.52). Catalysed by hexosaminidase: MUK70_20510.
5-Dehydro-4-deoxy-D-glucuronate <=> (4S)-4,6-Dihydroxy-2,5-dioxohexanoate (R04383, EC 5.3.1.17). Catalysed by 4-deoxy-L-threo-5-hexosulose-uronate ketol-isomerase: kduI (MUK70_28755).
4-Deoxy-L-threo-hex-4-enopyranuronate <=> 5-Dehydro-4-deoxy-D-glucuronate (R13196, EC 4.2.99.25). Catalysed by unsaturated pyranuronate lyase: MUK70_11130, MUK70_27740, MUK70_28750.
D-Glucose 6-phosphate <=> D-Glucose. ATP + D-Glucose <=> ADP + D-Glucose 6-phosphate (R00299, EC 2.7.1.2). Catalysed by glucokinase: MUK70_22760.
D-Glucose 6-phosphate <=> D-Fructose 6-phosphate (R00771, EC 5.3.1.9). Catalysed by glucose-6-phosphate isomerase: pgi.
D-Ornithine <=> 5-Amino-2-oxopentanoic acid. D-Ornithine + 2-Oxo acid <=> 5-Amino-2-oxopentanoic acid + D-Amino acid (R02459, EC 2.6.1.21). Catalysed by D-alanine transaminase: MUK70_24565.
Lactosylceramide <=> Glucosylceramide. Lactosylceramide + H2O <=> Glucosylceramide + D-Galactose (R03355, EC 3.2.1.23). Catalysed by beta-galactosidase: MUK70_21865.
Lactosylceramide sulfate <=> Gangliotriaosylceramide-II3 sulfate. Gangliotriaosylceramide-II3 sulfate + H2O <=> Lactosylceramide sulfate + N-Acetyl-D-galactosamine (R12963, EC 3.2.1.52). Catalysed by hexosaminidase: MUK70_20510.
Glutathione <=> Cys-Gly. Glutathione + H2O <=> Cys-Gly + L-Glutamate (R00494, EC 3.4.19.13). Catalysed by gamma-glutamyltranspeptidase / glutathione hydrolase: MUK70_14930, ggt (MUK70_22860).
Cys-Gly <=> Glycine + L-Cysteine. Cys-Gly + H2O <=> L-Cysteine + Glycine (R00899, EC 3.4.11.1, 3.4.11.2). Catalysed by leucyl aminopeptidase: MUK70_28710; aminopeptidase N: MUK70_03255, MUK70_17360.
Glutathione <=> (5-L-Glutamyl)-L-amino acid. Glutathione + L-Amino acid <=> Cys-Gly + (5-L-Glutamyl)-L-amino acid (R01262, EC 2.3.2.2). Catalysed by gamma-glutamyltranspeptidase / glutathione hydrolase: MUK70_14930, ggt.
R-S-Glutathione <=> R-S-Cysteinylglycine. R-S-Glutathione + H2O <=> R-S-Cysteinylglycine + L-Glutamate (R03916, EC 2.3.2.2). Catalysed by gamma-glutamyltranspeptidase / glutathione hydrolase: MUK70_14930, ggt.
R-S-Cysteinylglycine <=> S-Substituted L-cysteine. R-S-Cysteinylglycine + H2O <=> S-Substituted L-cysteine + Glycine (R04951, EC 3.4.11.1, 3.4.11.2). Catalysed by leucyl aminopeptidase: MUK70_28710; aminopeptidase N: MUK70_03255, MUK70_17360.
Glutathione disulfide <=> Glutathione. Hydrogen peroxide + 2 Glutathione <=> Glutathione disulfide + 2 H2O (R00274, EC 1.11.1.9). Catalysed by glutathione peroxidase: MUK70_29590.
L-Fucono-1,5-lactone <=> L-Fuconate. L-Fucono-1,5-lactone + H2O <=> L-Fuconate (R10689, EC 3.1.1.120). Catalysed by L-fucono-1,5-lactonase: MUK70_30460.
Nitroalkane <=> Nitrite. Ethylnitronate + Oxygen + Reduced FMN <=> Acetaldehyde + Nitrite + FMN + H2O (R00025, EC 1.13.12.16). Catalysed by nitronate monooxygenase: MUK70_06095.
Peptide <=> L-Proline. Peptide + H2O <=> L-Proline + Peptide (R00135, EC 3.4.11.5). Catalysed by proline iminopeptidase: MUK70_11150, MUK70_11225, MUK70_13365.
4-Hydroxy-2-oxoglutarate <=> Glyoxylate. 4-Hydroxy-2-oxoglutarate <=> Pyruvate + Glyoxylate (R00470, EC 4.1.3.42). Catalysed by 2-dehydro-3-deoxyphosphogluconate aldolase / (4S)-4-hydroxy-2-oxoglutarate aldolase: MUK70_01860, MUK70_21940.
L-Asparagine <=> L-Aspartate. L-Asparagine + H2O <=> L-Aspartate + Ammonia (R00485, EC 3.5.1.1). Catalysed by L-asparaginase: MUK70_13295; L-asparaginase / beta-aspartyl-peptidase: MUK70_02435.
L-Asparagine <=> L-Aspartate. ATP + L-Aspartate + L-Glutamine + H2O <=> AMP + Diphosphate + L-Asparagine + L-Glutamate (R00578, EC 6.3.5.4). Catalysed by asparagine synthase (glutamine-hydrolysing): MUK70_19445.
ITP <=> IMP. ITP + H2O <=> IMP + Diphosphate (R00720, EC 3.6.1.66). Catalysed by XTP/dITP diphosphohydrolase: rdgB.
ITP <=> IDP. ATP + IDP <=> ADP + ITP (R00722, EC 2.7.4.6). Catalysed by nucleoside-diphosphate kinase: MUK70_20235.
Ethanol <=> Acetaldehyde. Ethanol + NADP+ <=> Acetaldehyde + NADPH + H+ (R00746, EC 1.1.1.2). Catalysed by alcohol/geraniol dehydrogenase (NADP+): MUK70_06370; alcohol dehydrogenase (NADP+): MUK70_03955, MUK70_05465, MUK70_10695, MUK70_15950.
Dolichyl phosphate D-mannose <=> GDP-mannose + Dolichyl phosphate. GDP-mannose + Dolichyl phosphate <=> GDP + Dolichyl phosphate D-mannose (R01009, EC 2.4.1.83). Catalysed by dolichol-phosphate mannosyltransferase: MUK70_23395, MUK70_23425.
D-Ribose <=> D-Ribose 5-phosphate. ATP + D-Ribose <=> ADP + D-Ribose 5-phosphate (R01051, EC 2.7.1.15). Catalysed by ribokinase: rbsK (MUK70_03185).
O-Acetyl-L-homoserine <=> L-Homocysteine. O-Acetyl-L-homoserine + Hydrogen sulfide <=> L-Homocysteine + Acetate (R01287, EC 2.5.1.49). Catalysed by O-acetylhomoserine (thiol)-lyase: MUK70_07455.
Acyl-[acyl-carrier protein] <=> trans-2,3-Dehydroacyl-[acyl-carrier protein]. Acyl-[acyl-carrier protein] + NADP+ <=> trans-2,3-Dehydroacyl-[acyl-carrier protein] + NADPH + H+ (R01404, EC 1.3.1.10). Catalysed by enoyl-[acyl-carrier protein] reductase I: MUK70_24320.
1,4-beta-D-Xylan <=> D-Xylose. D-Xylose + 1,4-beta-D-Xylan <=> 1,4-beta-D-Xylan + H2O (R01433, EC 3.2.1.37). Catalysed by xylan 1,4-beta-xylosidase: MUK70_05240, MUK70_12450, MUK70_26470.
2-Dehydro-3-deoxy-D-xylonate <=> 2,5-Dioxopentanoate. 2-Dehydro-3-deoxy-D-xylonate <=> 2,5-Dioxopentanoate + H2O (R09186, EC 4.2.1.141). Catalysed by 2-dehydro-3-deoxy-D-arabinonate dehydratase: MUK70_23235.
D-Xylose <=> D-Xylulose (R01432, EC 5.3.1.5). Catalysed by xylose isomerase: xylA.
D-Xylose <=> Xylitol. Xylitol + Oxygen <=> D-Xylose + Hydrogen peroxide (R07152, EC 1.1.3.41). Catalysed by alditol oxidase: MUK70_26355.
Cob(I)alamin <=> Cobamide coenzyme. ATP + Cob(I)alamin <=> Triphosphate + Cobamide coenzyme (R01492, EC 2.5.1.17). Catalysed by cob(I)alamin adenosyltransferase: MUK70_26435.
Deoxycytidine <=> dCMP. dCMP + H2O <=> Deoxycytidine + Orthophosphate (R01664, EC 3.1.3.5). Catalysed by 5'-nucleotidase: MUK70_06965; 5'/3'-nucleotidase: surE.
Deoxycytidine <=> dCMP. ATP + Deoxycytidine <=> ADP + dCMP (R01666, EC 2.7.1.74). Catalysed by deoxyadenosine/deoxycytidine kinase: MUK70_08585.
Pyridoxal <=> Pyridoxine. Pyridoxine + NADP+ <=> Pyridoxal + NADPH + H+ (R01708, EC 1.1.1.65). Catalysed by pyridoxine 4-dehydrogenase: MUK70_02545.
Pyridoxal <=> Pyridoxamine. Pyridoxamine + H2O + Oxygen <=> Pyridoxal + Ammonia + Hydrogen peroxide (R01710, EC 1.4.3.5). Catalysed by pyridoxamine 5'-phosphate oxidase: pdxH.
Pyridoxal <=> Pyridoxine. Pyridoxine + Oxygen <=> Pyridoxal + Hydrogen peroxide (R01711, EC 1.4.3.5). Catalysed by pyridoxamine 5'-phosphate oxidase: pdxH.
(R)-S-Lactoylglutathione <=> (R)-Lactate. (R)-S-Lactoylglutathione + H2O <=> Glutathione + (R)-Lactate (R01736, EC 3.1.2.6). Catalysed by hydroxyacylglutathione hydrolase: MUK70_16425.
O-Acetyl-L-homoserine <=> L-Homoserine. Acetyl-CoA + L-Homoserine <=> CoA + O-Acetyl-L-homoserine (R01776, EC 2.3.1.31). Catalysed by homoserine O-acetyltransferase/O-succinyltransferase: metX.
O-Acetyl-L-homoserine <=> L-Homocysteine. O-Acetyl-L-homoserine + Thiosulfate + Thioredoxin + H+ <=> L-Homocysteine + Sulfite + Thioredoxin disulfide + Acetate (R02026). Catalysed by O-acetylhomoserine (thiol)-lyase: MUK70_07455.
Imidazole-4-acetaldehyde <=> Imidazole-4-acetate. Imidazole-4-acetaldehyde + NAD+ + H2O <=> Imidazole-4-acetate + NADH + H+ (R04065, EC 1.2.1.3). Catalysed by aldehyde dehydrogenase (NAD+): MUK70_10685, MUK70_10980.
Mannitol <=> D-Mannitol 1-phosphate. D-Mannitol 1-phosphate + H2O <=> Mannitol + Orthophosphate (R02167, EC 3.1.3.22). Catalysed by mannitol-1-/sugar-/sorbitol-6-/2-deoxyglucose-6-phosphatase: hxpB (MUK70_17660).
Nicotinamide-beta-riboside <=> Nicotinamide D-ribonucleotide. Nicotinamide D-ribonucleotide + H2O <=> Nicotinamide-beta-riboside + Orthophosphate (R02323, EC 3.1.3.5). Catalysed by 5'-nucleotidase: MUK70_06965; 5'/3'-nucleotidase: surE.
Nicotinamide D-ribonucleotide <=> NAD+. ATP + Nicotinamide D-ribonucleotide <=> Diphosphate + NAD+ (R00137, EC 2.7.7.18). Catalysed by nicotinate-nucleotide adenylyltransferase: nadD.
Nicotinamide D-ribonucleotide <=> Nicotinate D-ribonucleotide. Nicotinamide D-ribonucleotide + H2O <=> Nicotinate D-ribonucleotide + Ammonia (R02322, EC 3.5.1.42). Catalysed by nicotinamide-nucleotide amidase: MUK70_13000.
L-Rhamnose <=> L-Rhamnulose (R02437, EC 5.3.1.14). Catalysed by L-rhamnose isomerase / sugar isomerase: MUK70_18735.
2-Dehydro-3-deoxy-L-rhamnonate <=> 2,4-Diketo-3-deoxy-L-fuconate. 2-Dehydro-3-deoxy-L-rhamnonate + NAD+ <=> 2,4-Diketo-3-deoxy-L-fuconate + NADH + H+ (R11339, EC 1.1.1.401). Catalysed by 2-dehydro-3-deoxy-L-rhamnonate dehydrogenase (NAD+): MUK70_27735.
Deoxyuridine <=> dUMP. ATP + Deoxyuridine <=> ADP + dUMP (R02099, EC 2.7.1.21). Catalysed by thymidine kinase: MUK70_20155.
Deoxyuridine <=> dUMP. dUMP + H2O <=> Deoxyuridine + Orthophosphate (R02102, EC 3.1.3.5). Catalysed by 5'-nucleotidase: MUK70_06965; 5'/3'-nucleotidase: surE.
beta-D-Fructose 6-phosphate <=> alpha-D-Glucose 6-phosphate. alpha-D-Glucose 6-phosphate <=> beta-D-Fructose 6-phosphate (R02740, EC 5.3.1.9). Catalysed by glucose-6-phosphate isomerase: pgi.
2-Deoxy-D-ribose 5-phosphate <=> D-Glyceraldehyde 3-phosphate. 2-Deoxy-D-ribose 5-phosphate <=> D-Glyceraldehyde 3-phosphate + Acetaldehyde (R01066, EC 4.1.2.4). Catalysed by deoxyribose-phosphate aldolase: deoC (MUK70_22805).
2-Deoxy-D-ribose 5-phosphate <=> Deoxyribose. 2-Deoxy-D-ribose 5-phosphate + ADP <=> Deoxyribose + ATP (R02750, EC 2.7.1.15). Catalysed by ribokinase: rbsK.
3-Oxoacyl-[acyl-carrier protein] <=> (3R)-3-Hydroxyacyl-[acyl-carrier protein]. (3R)-3-Hydroxyacyl-[acyl-carrier protein] + NADP+ <=> 3-Oxoacyl-[acyl-carrier protein] + NADPH + H+ (R02767, EC 1.1.1.100). Catalysed by 3-oxoacyl-[acyl-carrier protein] reductase: fabG, MUK70_03530, MUK70_04710, MUK70_14360, MUK70_19355, MUK70_21415, MUK70_27585.
(3R)-3-Hydroxyacyl-[acyl-carrier protein] <=> trans-2,3-Dehydroacyl-[acyl-carrier protein]. (3R)-3-Hydroxyacyl-[acyl-carrier protein] <=> trans-2,3-Dehydroacyl-[acyl-carrier protein] + H2O (R10208, EC 4.2.1.59). Catalysed by 3-hydroxyacyl-[acyl-carrier-protein] dehydratase: MUK70_03150; UDP-3-O-[3-hydroxymyristoyl] N-acetylglucosamine deacetylase / 3-hydroxyacyl-[acyl-carrier-protein] dehydratase: MUK70_27870.
UDP-N-acetylmuramoyl-L-alanine <=> UDP-N-acetylmuramoyl-L-alanyl-D-glutamate. ATP + UDP-N-acetylmuramoyl-L-alanine + D-Glutamate <=> ADP + Orthophosphate + UDP-N-acetylmuramoyl-L-alanyl-D-glutamate (R02783, EC 6.3.2.9). Catalysed by UDP-N-acetylmuramoylalanine--D-glutamate ligase: murD (MUK70_24980).
UDP-N-acetylmuramoyl-L-alanyl-gamma-D-glutamyl-L-lysine <=> UDPMurNAc(oyl-L-Ala-D-gamma-Glu-L-Lys-D-Ala-D-Ala). ATP + UDP-N-acetylmuramoyl-L-alanyl-gamma-D-glutamyl-L-lysine + D-Alanyl-D-alanine <=> ADP + Orthophosphate + UDPMurNAc(oyl-L-Ala-D-gamma-Glu-L-Lys-D-Ala-D-Ala) (R04573, EC 6.3.2.10). Catalysed by Alr-MurF fusion protein: MUK70_16815; UDP-N-acetylmuramoyl-tripeptide--D-alanyl-D-alanine ligase: MUK70_19505.
UDPMurNAc(oyl-L-Ala-D-gamma-Glu-L-Lys-D-Ala-D-Ala) <=> MurAc(oyl-L-Ala-D-gamma-Glu-L-Lys-D-Ala-D-Ala)-diphospho-undecaprenol. UDPMurNAc(oyl-L-Ala-D-gamma-Glu-L-Lys-D-Ala-D-Ala) + di-trans,poly-cis-Undecaprenyl phosphate <=> UMP + MurAc(oyl-L-Ala-D-gamma-Glu-L-Lys-D-Ala-D-Ala)-diphospho-undecaprenol (R05629, EC 2.7.8.13). Catalysed by phospho-N-acetylmuramoyl-pentapeptide-transferase: mraY.
MurAc(oyl-L-Ala-D-gamma-Glu-L-Lys-D-Ala-D-Ala)-diphospho-undecaprenol <=> Undecaprenyl-diphospho-N-acetylmuramoyl-(N-acetylglucosamine)-L-alanyl-gamma-D-glutamyl-L-lysyl-D-alanyl-D-alanine. MurAc(oyl-L-Ala-D-gamma-Glu-L-Lys-D-Ala-D-Ala)-diphospho-undecaprenol + UDP-N-acetyl-alpha-D-glucosamine <=> Undecaprenyl-diphospho-N-acetylmuramoyl-(N-acetylglucosamine)-L-alanyl-gamma-D-glutamyl-L-lysyl-D-alanyl-D-alanine + UDP (R05662, EC 2.4.1.227). Catalysed by UDP-N-acetylglucosamine--N-acetylmuramyl-(pentapeptide) pyrophosphoryl-undecaprenol N-acetylglucosamine transferase: murG.
XTP <=> Xanthosine 5'-phosphate. XTP + H2O <=> Xanthosine 5'-phosphate + Diphosphate (R02720, EC 3.6.1.66). Catalysed by XTP/dITP diphosphohydrolase: rdgB.
Pantetheine <=> Pantetheine 4'-phosphate. ATP + Pantetheine <=> ADP + Pantetheine 4'-phosphate (R02971, EC 2.7.1.33). Catalysed by type III pantothenate kinase: MUK70_15665, MUK70_21860.
UDP-N-acetylmuramoyl-L-alanine <=> UDP-N-acetylmuramate. ATP + UDP-N-acetylmuramate + L-Alanine <=> ADP + Orthophosphate + UDP-N-acetylmuramoyl-L-alanine (R03193, EC 6.3.2.8). Catalysed by UDP-N-acetylmuramate--alanine ligase: murC (MUK70_24995).
4-Trimethylammoniobutanal <=> 4-Trimethylammoniobutanoate. 4-Trimethylammoniobutanal + NAD+ + H2O <=> 4-Trimethylammoniobutanoate + NADH + H+ (R03283, EC 1.2.1.3). Catalysed by aldehyde dehydrogenase (NAD+): MUK70_10685, MUK70_10980.
3'-AMP <=> Adenosine. 3'-AMP + H2O <=> Adenosine + Orthophosphate (R01562, EC 3.1.3.6). Catalysed by 5'/3'-nucleotidase: surE.
3'-UMP <=> Uridine. 3'-UMP + H2O <=> Uridine + Orthophosphate (R01877, EC 3.1.3.6). Catalysed by 5'/3'-nucleotidase: surE.
Carbamate <=> Carbamoyl phosphate. ATP + Carbamate <=> ADP + Carbamoyl phosphate (R01395, EC 6.3.5.5). Catalysed by carbamoyl-phosphate synthase large subunit: carB; carbamoyl-phosphate synthase small subunit: carA.
D-Allose 6-phosphate <=> D-Allulose 6-phosphate (R09030, EC 5.3.1.6). Catalysed by ribose 5-phosphate isomerase B: MUK70_02530, rpiB.
L-Selenocysteine <=> L-Alanine + Hydrogen selenide. L-Selenocysteine + Reduced acceptor <=> Hydrogen selenide + L-Alanine + Acceptor (R03599, EC 4.4.1.16). Catalysed by cysteine desulfurase / selenocysteine lyase: MUK70_04870, MUK70_30645.
Hydrogen selenide <=> Selenophosphoric acid. ATP + Hydrogen selenide + H2O <=> AMP + Selenophosphoric acid + Orthophosphate (R03595, EC 2.7.9.3). Catalysed by selenide, water dikinase: selD (MUK70_09610).
Selenophosphoric acid <=> L-Selenocysteinyl-tRNA(Sec). L-Seryl-tRNA(Sec) + Selenophosphoric acid <=> L-Selenocysteinyl-tRNA(Sec) + Orthophosphate (R08219, EC 2.9.1.1). Catalysed by L-seryl-tRNA(Ser) seleniumtransferase: MUK70_12340.
Glutaminyl-tRNA <=> L-Glutamine. ATP + L-Glutamine + tRNA(Gln) <=> AMP + Diphosphate + Glutaminyl-tRNA (R03652, EC 6.1.1.18). Catalysed by glutaminyl-tRNA synthetase: MUK70_12670.
2-Dehydro-3-deoxy-L-fuconate <=> L-Fuconate. L-Fuconate <=> 2-Dehydro-3-deoxy-L-fuconate + H2O (R03688, EC 4.2.1.68). Catalysed by L-fuconate dehydratase: MUK70_04925.
Phylloquinone <=> Phylloquinol. Phylloquinone + NADH + H+ <=> Phylloquinol + NAD+ (R03816, EC 1.6.5.2). Catalysed by NAD(P)H dehydrogenase (quinone): MUK70_01175; NAD(P)H dehydrogenase (quinone): MUK70_03655, MUK70_04365, MUK70_10765.
Glutaminyl-tRNA <=> L-Glutamyl-tRNA(Gln). Glutaminyl-tRNA + L-Glutamate + Orthophosphate + ADP <=> L-Glutamyl-tRNA(Gln) + L-Glutamine + ATP + H2O (R03905, EC 6.3.5.7). Catalysed by aspartyl-tRNA(Asn)/glutamyl-tRNA(Gln) amidotransferase subunit A: gatA (MUK70_19815); aspartyl-tRNA(Asn)/glutamyl-tRNA(Gln) amidotransferase subunit B: gatB (MUK70_24705); aspartyl-tRNA(Asn)/glutamyl-tRNA(Gln) amidotransferase subunit C: gatC (MUK70_22300).
3'-CMP <=> Cytidine. 3'-CMP + H2O <=> Cytidine + Orthophosphate (R02370, EC 3.1.3.6). Catalysed by 5'/3'-nucleotidase: surE.
Globoside <=> alpha-D-Galactosyl-(1->4)-beta-D-galactosyl-(1->4)-beta-D-glucosyl-(1<->1)-ceramide. alpha-D-Galactosyl-(1->4)-beta-D-galactosyl-(1->4)-beta-D-glucosyl-(1<->1)-ceramide + N-Acetyl-D-galactosamine <=> Globoside + H2O (R04184, EC 3.2.1.52). Catalysed by hexosaminidase: MUK70_20510.
alpha-D-Galactosyl-(1->4)-beta-D-galactosyl-(1->4)-beta-D-glucosyl-(1<->1)-ceramide <=> Lactosylceramide. alpha-D-Galactosyl-(1->4)-beta-D-galactosyl-(1->4)-beta-D-glucosyl-(1<->1)-ceramide + H2O <=> D-Galactose + Lactosylceramide (R03618, EC 3.2.1.22). Catalysed by alpha-galactosidase: MUK70_04955.
O-1-Alk-1-enyl-2-acyl-sn-glycero-3-phosphoethanolamine <=> 1-Alkenyl-2-acylglycerol. O-1-Alk-1-enyl-2-acyl-sn-glycero-3-phosphoethanolamine + H2O <=> 1-Alkenyl-2-acylglycerol + Ethanolamine phosphate (R07381, EC 3.1.4.3). Catalysed by phospholipase C: MUK70_05395, MUK70_09285, MUK70_26150.
N-Acetyl-D-galactosaminyl-(N-acetylneuraminyl)-D-galactosyl-D-glucosylceramide <=> GM3. N-Acetyl-D-galactosaminyl-(N-acetylneuraminyl)-D-galactosyl-D-glucosylceramide + H2O <=> GM3 + N-Acetyl-D-galactosamine (R04586, EC 3.2.1.52). Catalysed by hexosaminidase: MUK70_20510.
5-Hydroxyindoleacetaldehyde <=> 5-Hydroxyindoleacetate. 5-Hydroxyindoleacetaldehyde + NAD+ + H2O <=> 5-Hydroxyindoleacetate + H+ + NADH (R04903, EC 1.2.1.3). Catalysed by aldehyde dehydrogenase (NAD+): MUK70_10685, MUK70_10980.
L-Selenocystathionine <=> Selenohomocysteine. L-Selenocystathionine + H2O <=> Selenohomocysteine + Ammonia + Pyruvate (R04941, EC 4.4.1.13). Catalysed by cysteine-S-conjugate beta-lyase: MUK70_22645.
Selenohomocysteine <=> L-Selenomethionine. Selenohomocysteine + 5-Methyltetrahydropteroyltri-L-glutamate <=> L-Selenomethionine + Tetrahydropteroyltri-L-glutamate (R09365, EC 2.1.1.13, 2.1.1.14). Catalysed by 5-methyltetrahydrofolate--homocysteine methyltransferase: metH; 5-methyltetrahydropteroyltriglutamate--homocysteine methyltransferase: metE.
L-Selenomethionine <=> Selenomethionyl-tRNA(Met). ATP + L-Selenomethionine + tRNA(Met) <=> AMP + Diphosphate + Selenomethionyl-tRNA(Met) (R04773, EC 6.1.1.10). Catalysed by methionyl-tRNA synthetase: metG (MUK70_28170).
D-Urobilinogen <=> Bilirubin beta-diglucuronide. Bilirubin beta-diglucuronide + 2 H2O + 3 Reduced acceptor <=> D-Urobilinogen + 2 D-Glucuronate + 3 Acceptor (R04979, EC 3.2.1.31). Catalysed by beta-glucuronidase: MUK70_29965.
GA2 <=> Lactosylceramide. GA2 + H2O <=> Lactosylceramide + N-Acetyl-D-galactosamine (R03492, EC 3.2.1.52). Catalysed by hexosaminidase: MUK70_20510.
Guanosine 3'-phosphate <=> Guanosine. Guanosine 3'-phosphate + H2O <=> Guanosine + Orthophosphate (R02148, EC 3.1.3.6). Catalysed by 5'/3'-nucleotidase: surE.
trans-3-Chloroacrylic acid <=> trans-3-Chloroallyl aldehyde. trans-3-Chloroallyl aldehyde + H2O <=> trans-3-Chloroacrylic acid + 2 H+ (R05237, EC 1.2.1.3). Catalysed by aldehyde dehydrogenase (NAD+): MUK70_10685, MUK70_10980.
trans-3-Chloro-2-propene-1-ol <=> trans-1,3-Dichloropropene. trans-1,3-Dichloropropene + H2O <=> trans-3-Chloro-2-propene-1-ol + Hydrochloric acid (R05367, EC 3.8.1.5). Catalysed by haloalkane dehalogenase: MUK70_04800.
cis-3-Chloroacrylic acid <=> cis-3-Chloroallyl aldehyde. cis-3-Chloroallyl aldehyde + H2O <=> cis-3-Chloroacrylic acid + 2 H+ (R05238, EC 1.2.1.3). Catalysed by aldehyde dehydrogenase (NAD+): MUK70_10685, MUK70_10980.
cis-3-Chloro-2-propene-1-ol <=> cis-1,3-Dichloropropene. cis-1,3-Dichloropropene + H2O <=> cis-3-Chloro-2-propene-1-ol + Hydrochloric acid (R05368, EC 3.8.1.5). Catalysed by haloalkane dehalogenase: MUK70_04800.
Chloroacetic acid <=> Chloroacetaldehyde. Chloroacetaldehyde + NAD+ + H2O <=> Chloroacetic acid + NADH + H+ (R05286, EC 1.2.1.3). Catalysed by aldehyde dehydrogenase (NAD+): MUK70_10685, MUK70_10980.
2-Chloroethanol <=> 1,2-Dichloroethane. 1,2-Dichloroethane + H2O <=> 2-Chloroethanol + Hydrochloric acid (R05284, EC 3.8.1.5). Catalysed by haloalkane dehalogenase: MUK70_04800.
cis-2-Chloro-4-carboxymethylenebut-2-en-1,4-olide <=> 2-Chloromaleylacetate. cis-2-Chloro-4-carboxymethylenebut-2-en-1,4-olide + H2O <=> 2-Chloromaleylacetate (R05511, EC 3.1.1.45). Catalysed by carboxymethylenebutenolidase: MUK70_05905.
4-Chlorocatechol <=> 5-Chloro-2-hydroxymuconic semialdehyde. 4-Chlorocatechol + Oxygen <=> 5-Chloro-2-hydroxymuconic semialdehyde (R05406, EC 1.13.11.2). Catalysed by catechol 2,3-dioxygenase: MUK70_02605.
L-Allothreonine <=> Glycine. L-Allothreonine <=> Glycine + Acetaldehyde (R06171, EC 4.1.2.48). Catalysed by threonine aldolase: MUK70_18130.
4-Fluoromuconolactone <=> 2-Maleylacetate. 4-Fluoromuconolactone + H2O <=> 2-Maleylacetate + Hydrofluoric acid (R08121, EC 3.1.1.45). Catalysed by carboxymethylenebutenolidase: MUK70_05905.
1D-chiro-Inositol <=> 1-Keto-D-chiro-inositol. 1D-chiro-Inositol + NAD+ <=> 1-Keto-D-chiro-inositol + NADH + H+ (R09951, EC 1.1.1.369). Catalysed by myo-inositol 2-dehydrogenase / D-chiro-inositol 1-dehydrogenase: iolG.
Linamarin <=> Acetone cyanohydrin. Linamarin + H2O <=> Acetone cyanohydrin + beta-D-Glucose (R10040, EC 3.2.1.21). Catalysed by beta-glucosidase: MUK70_17405.
(S)-2-Aminobutanoate <=> 2-Oxobutanoate. (S)-2-Aminobutanoate + 2-Oxoglutarate <=> 2-Oxobutanoate + L-Glutamate (R10991, EC 2.6.1.42). Catalysed by branched-chain amino acid aminotransferase: MUK70_26430.
H. pylori KDO2-lipid IVA <=> Stearoyl-KDO2-lipid IVA. Octadecanoyl-[acyl-carrier protein] + H. pylori KDO2-lipid IVA <=> Stearoyl-KDO2-lipid IVA + Acyl-carrier protein (R12193, EC 2.3.1.-). Catalysed by Kdo2-lipid IVA lauroyltransferase/acyltransferase: MUK70_05085, MUK70_13845, MUK70_29900, MUK70_29905.
Acyl-[acyl-carrier protein] <=> Acyl phosphate. Acyl-[acyl-carrier protein] + Orthophosphate <=> Acyl phosphate + Acyl-carrier protein (R12240, EC 2.3.1.274). Catalysed by phosphate acyltransferase: plsX (MUK70_21795).
Daidzin <=> Daidzein. Daidzin + H2O <=> Daidzein + beta-D-Glucose (R13051, EC 3.2.1.21). Catalysed by beta-glucosidase: MUK70_17405.
beta-L-Fucopyranose <=> L-Fucono-1,5-lactone. beta-L-Fucopyranose + NADP+ <=> L-Fucono-1,5-lactone + NADPH + H+ (R13105, EC 1.1.1.435). Catalysed by L-fucose dehydrogenase: MUK70_13955.
2-Aminoethylphosphonate <=> Phosphonoacetaldehyde. 2-Aminoethylphosphonate + Oxygen + H2O <=> Phosphonoacetaldehyde + Ammonia + Hydrogen peroxide (R13389, EC 1.5.3.27). Catalysed by 2-(methylaminoethyl)phosphonate oxidase: MUK70_27420.
Acyl-[acyl-carrier protein] + Malonyl-[acyl-carrier protein] <=> 3-Oxoacyl-[acyl-carrier protein] + CO2 + Acyl-carrier protein (R02768, EC 2.3.1.179, 2.3.1.41). Catalysed by 3-oxoacyl-[acyl-carrier-protein] synthase I: MUK70_03090, MUK70_03115, MUK70_03130, MUK70_30755; 3-oxoacyl-[acyl-carrier-protein] synthase II: fabF.
1,3,4,6-Tetrachloro-1,4-cyclohexadiene + H2O <=> 2,4,5-Trichloro-2,5-cyclohexadiene-1-ol + Hydrochloric acid (R05369, EC 3.8.1.5). Catalysed by haloalkane dehalogenase: MUK70_04800.
2,4,5-Trichloro-2,5-cyclohexadiene-1-ol + H2O <=> 2,5-Dichloro-2,5-cyclohexadiene-1,4-diol + Hydrochloric acid (R05370, EC 3.8.1.5). Catalysed by haloalkane dehalogenase: MUK70_04800.

Other genes on the map
MUK70_08705: acyl-CoA desaturase [K00507; EC 1.14.19.1]
atpB (MUK70_16630): F0F1 ATP synthase subunit A [K02108]
atpF (MUK70_16640): F0F1 ATP synthase subunit B [K02109]
atpE (MUK70_16635): ATP synthase F0 subunit C [K02110]
atpA (MUK70_18660): F0F1 ATP synthase subunit alpha [K02111; EC 7.1.2.2, 7.2.2.1]
atpD (MUK70_23725): F0F1 ATP synthase subunit beta [K02112; EC 7.1.2.2, 7.2.2.1]
atpH (MUK70_16645): ATP synthase F1 subunit delta [K02113]
atpC (MUK70_23730): ATP synthase F1 subunit epsilon [K02114]
atpG (MUK70_18665): ATP synthase F1 subunit gamma [K02115]
MUK70_25090: cbb3-type cytochrome c oxidase subunit I [K02274; EC 7.1.1.9]
MUK70_25085: cytochrome c oxidase subunit II [K02275; EC 7.1.1.9]
MUK70_22010: heme-copper oxidase subunit III [K02276; EC 7.1.1.9]
MUK70_25105: cytochrome c oxidase subunit 3 [K02276; EC 7.1.1.9]
MUK70_25110: cytochrome c oxidase subunit 3 [K02276; EC 7.1.1.9]
MUK70_25115: cytochrome C oxidase subunit IV family protein [K02277; EC 7.1.1.9]
MUK70_19715: glucosamine-6-phosphate deaminase [K02564; EC 3.5.99.6]
MUK70_25290: glucosamine-6-phosphate deaminase [K02564; EC 3.5.99.6]
MUK70_24385: transpeptidase family protein [K03587; EC 3.4.16.4]
mtgA (MUK70_12220): monofunctional biosynthetic peptidoglycan transglycosylase [K03814; EC 2.4.99.28]
MUK70_12525: NAD(P)/FAD-dependent oxidoreductase [K03885; EC 1.6.5.9]
MUK70_30315: NAD(P)/FAD-dependent oxidoreductase [K03885; EC 1.6.5.9]
MUK70_16610: transglycosylase domain-containing protein [K05366; EC 2.4.99.28, 3.4.16.4]
MUK70_17980: transglycosylase domain-containing protein [K05366; EC 2.4.99.28, 3.4.16.4]
MUK70_26080: penicillin-binding protein [K05366; EC 2.4.99.28, 3.4.16.4]
pbpC (MUK70_23035): penicillin-binding protein 1C [K05367; EC 2.4.99.28]
mrdA (MUK70_03005): penicillin-binding protein 2 [K05515; EC 3.4.16.4]
dacB (MUK70_14020): D-alanyl-D-alanine carboxypeptidase/D-alanyl-D-alanine-endopeptidase [K07259; EC 3.4.16.4, 3.4.21.-]
dacB (MUK70_23805): D-alanyl-D-alanine carboxypeptidase/D-alanyl-D-alanine-endopeptidase [K07259; EC 3.4.16.4, 3.4.21.-]
ccoN (MUK70_01355): cytochrome-c oxidase, cbb3-type subunit I [K15862; EC 7.1.1.9]
MUK70_10645: aldehyde dehydrogenase family protein [K25072; EC 1.2.99.10, 1.2.99.-]
MUK70_30255: NAD-dependent epimerase/dehydratase family protein [K28561; EC 1.-.-.-]
MUK70_30465: L-rhamnose mutarotase [K29028; EC 5.1.3.29]

Modules complete in this genome
Lysine biosynthesis, DAP aminotransferase pathway, aspartate => lysine (M00527)
Valine/isoleucine biosynthesis, pyruvate => valine / 2-oxobutanoate => isoleucine (M00019)
Cysteine biosynthesis, serine => cysteine (M00021)
Tryptophan biosynthesis, chorismate => tryptophan (M00023)
Tetrahydrofolate biosynthesis, GTP => THF (M00126)
C10-C20 isoprenoid biosynthesis, bacteria (M00364)
Histidine biosynthesis, PRPP => histidine (M00026)
Adenine ribonucleotide biosynthesis, IMP => ADP,ATP (M00049)
Guanine ribonucleotide biosynthesis, IMP => GDP,GTP (M00050)
Pyrimidine ribonucleotide biosynthesis, UMP => UDP/UTP,CDP/CTP (M00052)
Deoxyribonucleotide biosynthesis, ADP/GDP/CDP/UDP => dATP/dGTP/dCTP/dUTP (M00053)
beta-Oxidation, acyl-CoA synthesis (M00086)
CMP-KDO biosynthesis, ribulose-5P => CMP-KDO (M00063)
Citrate cycle, first carbon oxidation, oxaloacetate => 2-oxoglutarate (M00010)
Citrate cycle, second carbon oxidation, 2-oxoglutarate => oxaloacetate (M00011)
Glycolysis, core module involving three-carbon compounds (M00002)
Pentose phosphate pathway (Pentose phosphate cycle) (M00004)
PRPP biosynthesis, ribose-5P => PRPP (M00005)
Pentose phosphate pathway, oxidative phase, glucose-6P => ribulose-5P (M00006)
Glycolysis (Embden-Meyerhof pathway), glucose => pyruvate (M00001)
NAD biosynthesis, aspartate => quinolinate => NAD (M00115)
Pentose phosphate pathway, non-oxidative phase, fructose-6P => ribose-5P (M00007)
Citrate cycle (TCA cycle, Krebs cycle) (M00009)
Proline biosynthesis, glutamate => proline (M00015)
Threonine biosynthesis, aspartate => homoserine => threonine (M00018)
Coenzyme A biosynthesis, pantothenate => CoA (M00120)
Heme biosynthesis, plants and bacteria, glutamate => heme (M00121)
Cobalamin biosynthesis, cobyrinate a,c-diamide => cobalamin (M00122)
C5 isoprenoid biosynthesis, non-mevalonate pathway (M00096)
Isoleucine biosynthesis, pyruvate => 2-oxobutanoate (M00535)
Cytochrome c oxidase, prokaryotes (M00155)
UDP-Glc biosynthesis, Glc => UDP-Glc (M00549)
Glycine cleavage system (M00621)
Isoleucine biosynthesis, threonine => 2-oxobutanoate => isoleucine (M00570)
Galacturonate degradation, bacteria, galacturonate => pyruvate + glyceraldehyde-3P (M00631)
F-type ATPase, prokaryotes and chloroplasts (M00157)
Phosphate acetyltransferase-acetate kinase pathway, acetyl-CoA => acetate (M00579)
Leucine biosynthesis, 2-oxoisovalerate => 2-oxoisocaproate (M00432)
Fatty acid biosynthesis, initiation (M00082)
Fatty acid biosynthesis, elongation (M00083)
CAM (Crassulacean acid metabolism), dark (M00168)
Pyruvate oxidation, pyruvate => acetyl-CoA (M00307)
Phosphatidylethanolamine (PE) biosynthesis, PA => PS => PE (M00093)
dTDP-L-Rha biosynthesis, Glc-1P => dTDP-L-Rha (M00793)
Lipoic acid biosynthesis, plants and bacteria, octanoyl-ACP => dihydrolipoyl-E2/H (M00881)
Proline degradation, proline => glutamate (M00970)
Adenine ribonucleotide degradation, AMP => Urate (M00958)
GDP-L-Fuc biosynthesis, GDP-Man => GDP-L-Fuc (M01016)
GDP-Man biosynthesis, Fru-6P => GDP-Man (M01000)

Related pathways
Glycolysis / Gluconeogenesis; Citrate cycle (TCA cycle); Pentose phosphate pathway; Pentose and glucuronate interconversions; Fructose and mannose metabolism; Galactose metabolism; Ascorbate and aldarate metabolism; Fatty acid biosynthesis; Fatty acid degradation; Mycolic acid biosynthesis; Ubiquinone and other terpenoid-quinone biosynthesis; Oxidative phosphorylation; Arginine biosynthesis; Purine metabolism; Pyrimidine metabolism; Alanine, aspartate and glutamate metabolism; Glycine, serine and threonine metabolism; Monobactam biosynthesis; Cysteine and methionine metabolism; Valine, leucine and isoleucine degradation; Valine, leucine and isoleucine biosynthesis; Lysine biosynthesis; Lysine degradation; Arginine and proline metabolism; Carbapenem biosynthesis; Histidine metabolism; Tyrosine metabolism; Phenylalanine metabolism; Chlorocyclohexane and chlorobenzene degradation; Benzoate degradation; Fluorobenzoate degradation; Tryptophan metabolism; Phenylalanine, tyrosine and tryptophan biosynthesis; Novobiocin biosynthesis; beta-Alanine metabolism; Taurine and hypotaurine metabolism; Phosphonate and phosphinate metabolism; Selenocompound metabolism; Cyanoamino acid metabolism; D-Amino acid metabolism; Glutathione metabolism; Starch and sucrose metabolism; Other glycan degradation; Amino sugar and nucleotide sugar metabolism; Streptomycin biosynthesis; Polyketide sugar unit biosynthesis; Acarbose and validamycin biosynthesis; Lipopolysaccharide biosynthesis; Biosynthesis of various nucleotide sugars; Exopolysaccharide biosynthesis; Peptidoglycan biosynthesis; Teichoic acid biosynthesis; Glycerolipid metabolism; Inositol phosphate metabolism; Glycerophospholipid metabolism; alpha-Linolenic acid metabolism; Sphingolipid metabolism; Pyruvate metabolism; Xylene degradation; Toluene degradation; Chloroalkane and chloroalkene degradation; Aminobenzoate degradation; Glyoxylate and dicarboxylate metabolism; Nitrotoluene degradation; Propanoate metabolism; Styrene degradation; Butanoate metabolism; C5-Branched dibasic acid metabolism; One carbon pool by folate; Methane metabolism; Carbon fixation by Calvin cycle; Other carbon fixation pathways; Thiamine metabolism; Riboflavin metabolism; Vitamin B6 metabolism; Nicotinate and nicotinamide metabolism; Pantothenate and CoA biosynthesis; Biotin metabolism; Lipoic acid metabolism; Folate biosynthesis; Porphyrin metabolism; Terpenoid backbone biosynthesis; Carotenoid biosynthesis; Pinene, camphor and geraniol degradation; Nitrogen metabolism; Sulfur metabolism; Caprolactam degradation; Degradation of flavonoids; Steroid degradation; Biosynthesis of various plant secondary metabolites; Biosynthesis of unsaturated fatty acids
